Starch and sucrose metabolism in Stoquefichus massiliensis AP9
Subsystem of AGORA 1.03 Stoquefichus massiliensis AP9, a genome-scale metabolic model of Stoquefichus massiliensis AP9. It holds 23 reactions and 23 genes.

1. 1,4-beta-D-Glucan glucohydrolase (BGLA), EC 3.2.1.21, 3.2.1.74
   cellobiose + Water => 2 D-glucose  (cytosol)
   Genes: g.208018.CDS.3102 or g.208018.CDS.385 or g.208018.CDS.3062 or g.208018.CDS.2372 or g.208018.CDS.679 or g.208018.CDS.483 or g.208018.CDS.222 or g.208018.CDS.1603 or g.208018.CDS.3276

2. beta-glucosidase (methyl-alpha-D-glucoside) (MADGBG)
   Water + alpha-Methyl-D-glucoside <=> D-glucose + methanol  (cytosol)
   Genes: g.208018.CDS.385 or g.208018.CDS.3102 or g.208018.CDS.3062 or g.208018.CDS.2372 or g.208018.CDS.679 or g.208018.CDS.222 or g.208018.CDS.483 or g.208018.CDS.1603 or g.208018.CDS.3276

3. beta-glucosidase (MBDGBG)
   Water + beta-Methylglucoside <=> D-glucose + methanol  (cytosol)
   Genes: g.208018.CDS.3276 or g.208018.CDS.222 or g.208018.CDS.483 or g.208018.CDS.1603 or g.208018.CDS.2372 or g.208018.CDS.679 or g.208018.CDS.3102 or g.208018.CDS.385 or g.208018.CDS.3062

4. 1,4-beta-D-Glucan glucohydrolase, reversible (BGLAr)
   cellobiose + Water <=> 2 beta D-glucose  (cytosol)
   Genes: (g.208018.CDS.3276 or g.208018.CDS.222 or g.208018.CDS.483 or g.208018.CDS.1603 or g.208018.CDS.2372 or g.208018.CDS.679 or g.208018.CDS.385 or g.208018.CDS.3102 or g.208018.CDS.3062) or g.208018.CDS.3027

5. Maltodextrin glucosidase (dextrin) (DEXTRINASE)
   Dextrin + 5 Water => 6 D-glucose  (cytosol)
   Genes: g.208018.CDS.566

6. glycogen synthase (ADPGlc) (GLCS1), EC 2.4.1.21
   ADP alpha-D-glucoside(2-) => ADP + Glycogen + proton  (cytosol)
   Genes: g.208018.CDS.1123

7. glycogen phosphorylase (GLCP)
   Glycogen + hydrogenphosphate => D-Glucose 1-phosphate  (cytosol)
   Genes: g.208018.CDS.3114

8. 3 phospho D glyceroyl phosphate alpha D glucose 1 phosphate 6 phosphotransferase (G16BPS)
   3-Phospho-D-glyceroyl phosphate + D-Glucose 1-phosphate <=> 3-Phospho-D-glycerate + Alpha-D-Glucose 1,6-bisphosphate  (cytosol)
   Genes: g.208018.CDS.2197 or g.208018.CDS.1864 or g.208018.CDS.2739 or g.208018.CDS.2937

9. Glucose-1-phosphate cytidylyltransferase (EC 2.7.7.33) (G1PCT)
   CTP + D-Glucose 1-phosphate + proton <=> CDPglucose + Diphosphate  (cytosol)
   Genes: g.208018.CDS.753

10. Isomaltose 6-alpha-D-glucanohydrolase (ISOMALT)
   Water + Isomaltose, Brachiose => 2 D-glucose  (cytosol)
   Genes: g.208018.CDS.566

11. maltose-6-phosphate hydrolase (MALT6PH)
   Water + Maltose 6-phosphate => D-Glucose 6-phosphate + D-glucose  (cytosol)
   Genes: g.208018.CDS.3325

12. trehalose-6-phosphate hydrolase (TRE6PH), EC 3.2.1.122, 3.2.1.93
   Water + alpha,alpha-Trehalose 6-phosphate => D-Glucose 6-phosphate + D-glucose  (cytosol)
   Genes: g.208018.CDS.2440

13. Amylomaltase (maltotriose) (AMALT1), EC 2.4.1.25
   Maltose + maltotriose => D-glucose + Maltotetraose  (cytosol)
   Genes: g.208018.CDS.739

14. Amylomaltase (maltotetraose) (AMALT2), EC 2.4.1.25
   Maltose + Maltotetraose => D-glucose + maltopentaose  (cytosol)
   Genes: g.208018.CDS.739

15. Amylomaltase (maltopentaose) (AMALT3), EC 2.4.1.25
   Maltose + maltopentaose => D-glucose + Maltohexaose  (cytosol)
   Genes: g.208018.CDS.739

16. Amylomaltase (maltohexaose) (AMALT4), EC 2.4.1.25
   Maltose + Maltohexaose => D-glucose + maltoheptaose  (cytosol)
   Genes: g.208018.CDS.739

17. Maltodextrin glucosidase (maltoheptaose) (MLTG5), EC 3.2.1.20
   Water + maltoheptaose => D-glucose + Maltohexaose  (cytosol)
   Genes: g.208018.CDS.566

18. Maltodextrin glucosidase (maltohexaose) (MLTG4), EC 3.2.1.20
   Water + Maltohexaose => D-glucose + maltopentaose  (cytosol)
   Genes: g.208018.CDS.566

19. Maltodextrin glucosidase (maltopentaose) (MLTG3), EC 3.2.1.20, 3.2.1.74
   Water + maltopentaose => D-glucose + Maltotetraose  (cytosol)
   Genes: g.208018.CDS.566

20. Maltodextrin glucosidase (maltotetraose) (MLTG2)
   Water + Maltotetraose => D-glucose + maltotriose  (cytosol)
   Genes: g.208018.CDS.566

21. Maltodextrin Glucosidase (Maltotriose) (MLTG1), EC 3.2.1.20
   Water + maltotriose => D-glucose + Maltose  (cytosol)
   Genes: g.208018.CDS.566

22. Alpha-Glucosidase (MALT), EC 3.2.1.20
   Water + Maltose => 2 D-glucose  (cytosol)
   Genes: g.208018.CDS.566 or g.208018.CDS.413

23. maltose O-acetyltransferase (MALTATr), EC 2.3.1.79
   Acetyl-CoA + Maltose <=> Acetyl-maltose + Coenzyme A  (cytosol)
   Genes: g.208018.CDS.2207

Genes: g.208018.CDS.739, g.208018.CDS.3102, g.208018.CDS.385, g.208018.CDS.3062, g.208018.CDS.2372, g.208018.CDS.679, g.208018.CDS.483, g.208018.CDS.222, g.208018.CDS.1603, g.208018.CDS.3276, g.208018.CDS.3027, g.208018.CDS.566, g.208018.CDS.2197, g.208018.CDS.1864, g.208018.CDS.2739, g.208018.CDS.2937, g.208018.CDS.753, g.208018.CDS.3114, g.208018.CDS.1123, g.208018.CDS.413, g.208018.CDS.3325, g.208018.CDS.2207, g.208018.CDS.2440